Water-water cycle in an organism or community that the file does not name (part 25 of 206)
Subsystem of Model Exported from COBRA Toolbox (emilpaulitz/PCM), a genome-scale metabolic model of an organism or community that the file does not name. It holds 4779 reactions and 70 genes.

586. photosystem II (PSII_h_EXP_1466), EC 1.10.3.9
   2 H2O, water [chloroplast] + 4 H+, proton [chloroplast] + 4 Photon [chloroplast] + 2 Plastoquinone-9 [chloroplast] + 0.00847227 prot_G00024 [chloroplast] + 0.00585607 prot_G00137 [chloroplast] + 0.00852701 prot_G00232 [chloroplast] + 0.0043989 prot_G00284 [chloroplast] + 0.00411388 prot_G00503 [chloroplast] + 0.00354605 prot_G00579 [chloroplast] + 0.00334461 prot_G00816 [chloroplast] + 0.00747528 prot_G01199 [chloroplast] + 0.0106338 prot_G01365 [chloroplast] + 0.0118793 prot_G01589 [chloroplast] + 0.0170967 prot_G01673 [chloroplast] + 0.0033811 prot_G01684 [chloroplast] + 0.014829 prot_G01779 [chloroplast] + 0.0144323 prot_P56761 [chloroplast] + 0.00342562 prot_P56779 [chloroplast] + 0.00150243 prot_P56781 [chloroplast] + 0.0025454 prot_P56782 [chloroplast] + 0.00239724 prot_P56790 [chloroplast] + 0.00163125 prot_P60129 [chloroplast] + 0.00139477 prot_P61839 [chloroplast] + 0.00161446 prot_P62095 [chloroplast] + 0.00152104 prot_P62100 [chloroplast] + 0.00138054 prot_P62109 [chloroplast] + 0.00172321 prot_P62113 [chloroplast] -> O2, oxygen [chloroplast] + 4 H+, proton [thylakoidLumen] + 2 Plastoquinol-9 [chloroplast]
   Genes: ATTanz_1_CG10300 and ATTanz_1_CG10430 and ATTanz_1_CG11250 and ATTanz_1_CG11570 and ATTanz_1_1G15490 and ATTanz_1_1G42390 and ATTanz_1_1G59910 and ATTanz_1_1G70640 and ATTanz_1_2G14190 and ATTanz_1_2G29960 and ATTanz_1_3G30260 and ATTanz_1_4G14150 and ATTanz_1_5G66040 and AtCg00070 and AtCg00080 and AtCg00220 and AtCg00270 and AtCg00300 and AtCg00550 and AtCg00560 and AtCg00570 and AtCg00580 and AtCg00690 and AtCg00700

587. photosystem II (PSII_h_EXP_1467), EC 1.10.3.9
   2 H2O, water [chloroplast] + 4 H+, proton [chloroplast] + 4 Photon [chloroplast] + 2 Plastoquinone-9 [chloroplast] + 0.00847227 prot_G00024 [chloroplast] + 0.00585607 prot_G00137 [chloroplast] + 0.00852701 prot_G00232 [chloroplast] + 0.0043989 prot_G00284 [chloroplast] + 0.00411388 prot_G00503 [chloroplast] + 0.00354605 prot_G00579 [chloroplast] + 0.00334461 prot_G00816 [chloroplast] + 0.00747528 prot_G01199 [chloroplast] + 0.0106338 prot_G01365 [chloroplast] + 0.0170967 prot_G01673 [chloroplast] + 0.0033811 prot_G01684 [chloroplast] + 0.0266649 prot_G01698 [chloroplast] + 0.0118793 prot_G01706 [chloroplast] + 0.0144323 prot_P56761 [chloroplast] + 0.00342562 prot_P56779 [chloroplast] + 0.00150243 prot_P56781 [chloroplast] + 0.0025454 prot_P56782 [chloroplast] + 0.00239724 prot_P56790 [chloroplast] + 0.00163125 prot_P60129 [chloroplast] + 0.00139477 prot_P61839 [chloroplast] + 0.00161446 prot_P62095 [chloroplast] + 0.00152104 prot_P62100 [chloroplast] + 0.00138054 prot_P62109 [chloroplast] + 0.00172321 prot_P62113 [chloroplast] -> O2, oxygen [chloroplast] + 4 H+, proton [thylakoidLumen] + 2 Plastoquinol-9 [chloroplast]
   Genes: ATTanz_1_CG10190 and ATTanz_1_CG10540 and ATTanz_1_CG11250 and ATTanz_1_CG11570 and ATTanz_1_1G15490 and ATTanz_1_1G42390 and ATTanz_1_1G59910 and ATTanz_1_1G70640 and ATTanz_1_2G14190 and ATTanz_1_2G29960 and ATTanz_1_3G30260 and ATTanz_1_4G14150 and ATTanz_1_5G66040 and AtCg00070 and AtCg00080 and AtCg00220 and AtCg00270 and AtCg00300 and AtCg00550 and AtCg00560 and AtCg00570 and AtCg00580 and AtCg00690 and AtCg00700

588. photosystem II (PSII_h_EXP_1468), EC 1.10.3.9
   2 H2O, water [chloroplast] + 4 H+, proton [chloroplast] + 4 Photon [chloroplast] + 2 Plastoquinone-9 [chloroplast] + 0.00847227 prot_G00024 [chloroplast] + 0.00585607 prot_G00137 [chloroplast] + 0.00852701 prot_G00232 [chloroplast] + 0.0043989 prot_G00284 [chloroplast] + 0.00411388 prot_G00503 [chloroplast] + 0.00354605 prot_G00579 [chloroplast] + 0.00334461 prot_G00816 [chloroplast] + 0.00747528 prot_G01199 [chloroplast] + 0.0106338 prot_G01365 [chloroplast] + 0.0033811 prot_G01684 [chloroplast] + 0.0266649 prot_G01696 [chloroplast] + 0.0118793 prot_G01726 [chloroplast] + 0.0167511 prot_G01767 [chloroplast] + 0.0144323 prot_P56761 [chloroplast] + 0.00342562 prot_P56779 [chloroplast] + 0.00150243 prot_P56781 [chloroplast] + 0.0025454 prot_P56782 [chloroplast] + 0.00239724 prot_P56790 [chloroplast] + 0.00163125 prot_P60129 [chloroplast] + 0.00139477 prot_P61839 [chloroplast] + 0.00161446 prot_P62095 [chloroplast] + 0.00152104 prot_P62100 [chloroplast] + 0.00138054 prot_P62109 [chloroplast] + 0.00172321 prot_P62113 [chloroplast] -> O2, oxygen [chloroplast] + 4 H+, proton [thylakoidLumen] + 2 Plastoquinol-9 [chloroplast]
   Genes: ATTanz_1_CG10040 and ATTanz_1_CG10590 and ATTanz_1_CG11350 and ATTanz_1_CG11570 and ATTanz_1_1G15490 and ATTanz_1_1G42390 and ATTanz_1_1G59910 and ATTanz_1_1G70640 and ATTanz_1_2G14190 and ATTanz_1_2G29960 and ATTanz_1_3G30260 and ATTanz_1_4G14150 and ATTanz_1_5G66040 and AtCg00070 and AtCg00080 and AtCg00220 and AtCg00270 and AtCg00300 and AtCg00550 and AtCg00560 and AtCg00570 and AtCg00580 and AtCg00690 and AtCg00700

589. photosystem II (PSII_h_EXP_1469), EC 1.10.3.9
   2 H2O, water [chloroplast] + 4 H+, proton [chloroplast] + 4 Photon [chloroplast] + 2 Plastoquinone-9 [chloroplast] + 0.00847227 prot_G00024 [chloroplast] + 0.00585607 prot_G00137 [chloroplast] + 0.00852701 prot_G00232 [chloroplast] + 0.0043989 prot_G00284 [chloroplast] + 0.00411388 prot_G00503 [chloroplast] + 0.00354605 prot_G00579 [chloroplast] + 0.00334461 prot_G00816 [chloroplast] + 0.00747528 prot_G01199 [chloroplast] + 0.0106338 prot_G01365 [chloroplast] + 0.0118793 prot_G01589 [chloroplast] + 0.0170967 prot_G01731 [chloroplast] + 0.0033811 prot_G01765 [chloroplast] + 0.014829 prot_G01779 [chloroplast] + 0.0144323 prot_P56761 [chloroplast] + 0.00342562 prot_P56779 [chloroplast] + 0.00150243 prot_P56781 [chloroplast] + 0.0025454 prot_P56782 [chloroplast] + 0.00239724 prot_P56790 [chloroplast] + 0.00163125 prot_P60129 [chloroplast] + 0.00139477 prot_P61839 [chloroplast] + 0.00161446 prot_P62095 [chloroplast] + 0.00152104 prot_P62100 [chloroplast] + 0.00138054 prot_P62109 [chloroplast] + 0.00172321 prot_P62113 [chloroplast] -> O2, oxygen [chloroplast] + 4 H+, proton [thylakoidLumen] + 2 Plastoquinol-9 [chloroplast]
   Genes: ATTanz_1_CG10300 and ATTanz_1_CG10430 and ATTanz_1_CG11360 and ATTanz_1_CG11450 and ATTanz_1_1G15490 and ATTanz_1_1G42390 and ATTanz_1_1G59910 and ATTanz_1_1G70640 and ATTanz_1_2G14190 and ATTanz_1_2G29960 and ATTanz_1_3G30260 and ATTanz_1_4G14150 and ATTanz_1_5G66040 and AtCg00070 and AtCg00080 and AtCg00220 and AtCg00270 and AtCg00300 and AtCg00550 and AtCg00560 and AtCg00570 and AtCg00580 and AtCg00690 and AtCg00700

590. photosystem II (PSII_h_EXP_147), EC 1.10.3.9
   2 H2O, water [chloroplast] + 4 H+, proton [chloroplast] + 4 Photon [chloroplast] + 2 Plastoquinone-9 [chloroplast] + 0.00847227 prot_G00024 [chloroplast] + 0.00585607 prot_G00137 [chloroplast] + 0.00852701 prot_G00232 [chloroplast] + 0.0043989 prot_G00284 [chloroplast] + 0.00411388 prot_G00503 [chloroplast] + 0.00354605 prot_G00579 [chloroplast] + 0.00334461 prot_G00816 [chloroplast] + 0.00721216 prot_G01079 [chloroplast] + 0.0106338 prot_G01365 [chloroplast] + 0.0033811 prot_G01568 [chloroplast] + 0.0266649 prot_G01696 [chloroplast] + 0.0170967 prot_G01717 [chloroplast] + 0.0118793 prot_G01761 [chloroplast] + 0.0144323 prot_P56761 [chloroplast] + 0.00342562 prot_P56779 [chloroplast] + 0.00150243 prot_P56781 [chloroplast] + 0.0025454 prot_P56782 [chloroplast] + 0.00239724 prot_P56790 [chloroplast] + 0.00163125 prot_P60129 [chloroplast] + 0.00139477 prot_P61839 [chloroplast] + 0.00161446 prot_P62095 [chloroplast] + 0.00152104 prot_P62100 [chloroplast] + 0.00138054 prot_P62109 [chloroplast] + 0.00172321 prot_P62113 [chloroplast] -> O2, oxygen [chloroplast] + 4 H+, proton [thylakoidLumen] + 2 Plastoquinol-9 [chloroplast]
   Genes: ATTanz_1_CG10590 and ATTanz_1_CG10940 and ATTanz_1_CG11150 and ATTanz_1_CG12230 and ATTanz_1_1G15490 and ATTanz_1_1G42390 and ATTanz_1_1G59910 and ATTanz_1_1G70640 and ATTanz_1_2G14190 and ATTanz_1_2G29960 and ATTanz_1_3G30260 and ATTanz_1_4G28350 and ATTanz_1_5G66040 and AtCg00070 and AtCg00080 and AtCg00220 and AtCg00270 and AtCg00300 and AtCg00550 and AtCg00560 and AtCg00570 and AtCg00580 and AtCg00690 and AtCg00700

591. photosystem II (PSII_h_EXP_1470), EC 1.10.3.9
   2 H2O, water [chloroplast] + 4 H+, proton [chloroplast] + 4 Photon [chloroplast] + 2 Plastoquinone-9 [chloroplast] + 0.00847227 prot_G00024 [chloroplast] + 0.00585607 prot_G00137 [chloroplast] + 0.00852701 prot_G00232 [chloroplast] + 0.0043989 prot_G00284 [chloroplast] + 0.00411388 prot_G00503 [chloroplast] + 0.00354605 prot_G00579 [chloroplast] + 0.00334461 prot_G00816 [chloroplast] + 0.00747528 prot_G01199 [chloroplast] + 0.0106338 prot_G01365 [chloroplast] + 0.0118793 prot_G01589 [chloroplast] + 0.0033811 prot_G01722 [chloroplast] + 0.0167511 prot_G01767 [chloroplast] + 0.014829 prot_G01779 [chloroplast] + 0.0144323 prot_P56761 [chloroplast] + 0.00342562 prot_P56779 [chloroplast] + 0.00150243 prot_P56781 [chloroplast] + 0.0025454 prot_P56782 [chloroplast] + 0.00239724 prot_P56790 [chloroplast] + 0.00163125 prot_P60129 [chloroplast] + 0.00139477 prot_P61839 [chloroplast] + 0.00161446 prot_P62095 [chloroplast] + 0.00152104 prot_P62100 [chloroplast] + 0.00138054 prot_P62109 [chloroplast] + 0.00172321 prot_P62113 [chloroplast] -> O2, oxygen [chloroplast] + 4 H+, proton [thylakoidLumen] + 2 Plastoquinol-9 [chloroplast]
   Genes: ATTanz_1_CG10300 and ATTanz_1_CG10430 and ATTanz_1_CG11350 and ATTanz_1_CG11460 and ATTanz_1_1G15490 and ATTanz_1_1G42390 and ATTanz_1_1G59910 and ATTanz_1_1G70640 and ATTanz_1_2G14190 and ATTanz_1_2G29960 and ATTanz_1_3G30260 and ATTanz_1_4G14150 and ATTanz_1_5G66040 and AtCg00070 and AtCg00080 and AtCg00220 and AtCg00270 and AtCg00300 and AtCg00550 and AtCg00560 and AtCg00570 and AtCg00580 and AtCg00690 and AtCg00700

592. photosystem II (PSII_h_EXP_1471), EC 1.10.3.9
   2 H2O, water [chloroplast] + 4 H+, proton [chloroplast] + 4 Photon [chloroplast] + 2 Plastoquinone-9 [chloroplast] + 0.00847227 prot_G00024 [chloroplast] + 0.00585607 prot_G00137 [chloroplast] + 0.00852701 prot_G00232 [chloroplast] + 0.0043989 prot_G00284 [chloroplast] + 0.00411388 prot_G00503 [chloroplast] + 0.00354605 prot_G00579 [chloroplast] + 0.00334461 prot_G00816 [chloroplast] + 0.00747528 prot_G01199 [chloroplast] + 0.0106338 prot_G01365 [chloroplast] + 0.0266649 prot_G01698 [chloroplast] + 0.0118793 prot_G01706 [chloroplast] + 0.0170967 prot_G01731 [chloroplast] + 0.0033811 prot_G01765 [chloroplast] + 0.0144323 prot_P56761 [chloroplast] + 0.00342562 prot_P56779 [chloroplast] + 0.00150243 prot_P56781 [chloroplast] + 0.0025454 prot_P56782 [chloroplast] + 0.00239724 prot_P56790 [chloroplast] + 0.00163125 prot_P60129 [chloroplast] + 0.00139477 prot_P61839 [chloroplast] + 0.00161446 prot_P62095 [chloroplast] + 0.00152104 prot_P62100 [chloroplast] + 0.00138054 prot_P62109 [chloroplast] + 0.00172321 prot_P62113 [chloroplast] -> O2, oxygen [chloroplast] + 4 H+, proton [thylakoidLumen] + 2 Plastoquinol-9 [chloroplast]
   Genes: ATTanz_1_CG10190 and ATTanz_1_CG10540 and ATTanz_1_CG11360 and ATTanz_1_CG11450 and ATTanz_1_1G15490 and ATTanz_1_1G42390 and ATTanz_1_1G59910 and ATTanz_1_1G70640 and ATTanz_1_2G14190 and ATTanz_1_2G29960 and ATTanz_1_3G30260 and ATTanz_1_4G14150 and ATTanz_1_5G66040 and AtCg00070 and AtCg00080 and AtCg00220 and AtCg00270 and AtCg00300 and AtCg00550 and AtCg00560 and AtCg00570 and AtCg00580 and AtCg00690 and AtCg00700

593. photosystem II (PSII_h_EXP_1472), EC 1.10.3.9
   2 H2O, water [chloroplast] + 4 H+, proton [chloroplast] + 4 Photon [chloroplast] + 2 Plastoquinone-9 [chloroplast] + 0.00847227 prot_G00024 [chloroplast] + 0.00585607 prot_G00137 [chloroplast] + 0.00852701 prot_G00232 [chloroplast] + 0.0043989 prot_G00284 [chloroplast] + 0.00411388 prot_G00503 [chloroplast] + 0.00354605 prot_G00579 [chloroplast] + 0.00334461 prot_G00816 [chloroplast] + 0.00747528 prot_G01199 [chloroplast] + 0.0106338 prot_G01365 [chloroplast] + 0.0266649 prot_G01698 [chloroplast] + 0.0118793 prot_G01706 [chloroplast] + 0.0033811 prot_G01722 [chloroplast] + 0.0167511 prot_G01767 [chloroplast] + 0.0144323 prot_P56761 [chloroplast] + 0.00342562 prot_P56779 [chloroplast] + 0.00150243 prot_P56781 [chloroplast] + 0.0025454 prot_P56782 [chloroplast] + 0.00239724 prot_P56790 [chloroplast] + 0.00163125 prot_P60129 [chloroplast] + 0.00139477 prot_P61839 [chloroplast] + 0.00161446 prot_P62095 [chloroplast] + 0.00152104 prot_P62100 [chloroplast] + 0.00138054 prot_P62109 [chloroplast] + 0.00172321 prot_P62113 [chloroplast] -> O2, oxygen [chloroplast] + 4 H+, proton [thylakoidLumen] + 2 Plastoquinol-9 [chloroplast]
   Genes: ATTanz_1_CG10190 and ATTanz_1_CG10540 and ATTanz_1_CG11350 and ATTanz_1_CG11460 and ATTanz_1_1G15490 and ATTanz_1_1G42390 and ATTanz_1_1G59910 and ATTanz_1_1G70640 and ATTanz_1_2G14190 and ATTanz_1_2G29960 and ATTanz_1_3G30260 and ATTanz_1_4G14150 and ATTanz_1_5G66040 and AtCg00070 and AtCg00080 and AtCg00220 and AtCg00270 and AtCg00300 and AtCg00550 and AtCg00560 and AtCg00570 and AtCg00580 and AtCg00690 and AtCg00700

594. photosystem II (PSII_h_EXP_1473), EC 1.10.3.9
   2 H2O, water [chloroplast] + 4 H+, proton [chloroplast] + 4 Photon [chloroplast] + 2 Plastoquinone-9 [chloroplast] + 0.00847227 prot_G00024 [chloroplast] + 0.00585607 prot_G00137 [chloroplast] + 0.00852701 prot_G00232 [chloroplast] + 0.0043989 prot_G00284 [chloroplast] + 0.00411388 prot_G00503 [chloroplast] + 0.00354605 prot_G00579 [chloroplast] + 0.00334461 prot_G00816 [chloroplast] + 0.00747528 prot_G01199 [chloroplast] + 0.0106338 prot_G01365 [chloroplast] + 0.0033811 prot_G01684 [chloroplast] + 0.0118793 prot_G01706 [chloroplast] + 0.0167511 prot_G01767 [chloroplast] + 0.014829 prot_G01779 [chloroplast] + 0.0144323 prot_P56761 [chloroplast] + 0.00342562 prot_P56779 [chloroplast] + 0.00150243 prot_P56781 [chloroplast] + 0.0025454 prot_P56782 [chloroplast] + 0.00239724 prot_P56790 [chloroplast] + 0.00163125 prot_P60129 [chloroplast] + 0.00139477 prot_P61839 [chloroplast] + 0.00161446 prot_P62095 [chloroplast] + 0.00152104 prot_P62100 [chloroplast] + 0.00138054 prot_P62109 [chloroplast] + 0.00172321 prot_P62113 [chloroplast] -> O2, oxygen [chloroplast] + 4 H+, proton [thylakoidLumen] + 2 Plastoquinol-9 [chloroplast]
   Genes: ATTanz_1_CG10190 and ATTanz_1_CG10430 and ATTanz_1_CG11350 and ATTanz_1_CG11570 and ATTanz_1_1G15490 and ATTanz_1_1G42390 and ATTanz_1_1G59910 and ATTanz_1_1G70640 and ATTanz_1_2G14190 and ATTanz_1_2G29960 and ATTanz_1_3G30260 and ATTanz_1_4G14150 and ATTanz_1_5G66040 and AtCg00070 and AtCg00080 and AtCg00220 and AtCg00270 and AtCg00300 and AtCg00550 and AtCg00560 and AtCg00570 and AtCg00580 and AtCg00690 and AtCg00700

595. photosystem II (PSII_h_EXP_1474), EC 1.10.3.9
   2 H2O, water [chloroplast] + 4 H+, proton [chloroplast] + 4 Photon [chloroplast] + 2 Plastoquinone-9 [chloroplast] + 0.00847227 prot_G00024 [chloroplast] + 0.00585607 prot_G00137 [chloroplast] + 0.00852701 prot_G00232 [chloroplast] + 0.0043989 prot_G00284 [chloroplast] + 0.00411388 prot_G00503 [chloroplast] + 0.00354605 prot_G00579 [chloroplast] + 0.00334461 prot_G00816 [chloroplast] + 0.00747528 prot_G01199 [chloroplast] + 0.0106338 prot_G01365 [chloroplast] + 0.0266649 prot_G01696 [chloroplast] + 0.0033811 prot_G01722 [chloroplast] + 0.0118793 prot_G01726 [chloroplast] + 0.0170967 prot_G01731 [chloroplast] + 0.0144323 prot_P56761 [chloroplast] + 0.00342562 prot_P56779 [chloroplast] + 0.00150243 prot_P56781 [chloroplast] + 0.0025454 prot_P56782 [chloroplast] + 0.00239724 prot_P56790 [chloroplast] + 0.00163125 prot_P60129 [chloroplast] + 0.00139477 prot_P61839 [chloroplast] + 0.00161446 prot_P62095 [chloroplast] + 0.00152104 prot_P62100 [chloroplast] + 0.00138054 prot_P62109 [chloroplast] + 0.00172321 prot_P62113 [chloroplast] -> O2, oxygen [chloroplast] + 4 H+, proton [thylakoidLumen] + 2 Plastoquinol-9 [chloroplast]
   Genes: ATTanz_1_CG10040 and ATTanz_1_CG10590 and ATTanz_1_CG11450 and ATTanz_1_CG11460 and ATTanz_1_1G15490 and ATTanz_1_1G42390 and ATTanz_1_1G59910 and ATTanz_1_1G70640 and ATTanz_1_2G14190 and ATTanz_1_2G29960 and ATTanz_1_3G30260 and ATTanz_1_4G14150 and ATTanz_1_5G66040 and AtCg00070 and AtCg00080 and AtCg00220 and AtCg00270 and AtCg00300 and AtCg00550 and AtCg00560 and AtCg00570 and AtCg00580 and AtCg00690 and AtCg00700

596. photosystem II (PSII_h_EXP_1475), EC 1.10.3.9
   2 H2O, water [chloroplast] + 4 H+, proton [chloroplast] + 4 Photon [chloroplast] + 2 Plastoquinone-9 [chloroplast] + 0.00847227 prot_G00024 [chloroplast] + 0.00585607 prot_G00137 [chloroplast] + 0.00852701 prot_G00232 [chloroplast] + 0.0043989 prot_G00284 [chloroplast] + 0.00411388 prot_G00503 [chloroplast] + 0.00354605 prot_G00579 [chloroplast] + 0.00334461 prot_G00816 [chloroplast] + 0.00747528 prot_G01199 [chloroplast] + 0.0106338 prot_G01365 [chloroplast] + 0.0118793 prot_G01706 [chloroplast] + 0.0033811 prot_G01722 [chloroplast] + 0.0170967 prot_G01731 [chloroplast] + 0.014829 prot_G01779 [chloroplast] + 0.0144323 prot_P56761 [chloroplast] + 0.00342562 prot_P56779 [chloroplast] + 0.00150243 prot_P56781 [chloroplast] + 0.0025454 prot_P56782 [chloroplast] + 0.00239724 prot_P56790 [chloroplast] + 0.00163125 prot_P60129 [chloroplast] + 0.00139477 prot_P61839 [chloroplast] + 0.00161446 prot_P62095 [chloroplast] + 0.00152104 prot_P62100 [chloroplast] + 0.00138054 prot_P62109 [chloroplast] + 0.00172321 prot_P62113 [chloroplast] -> O2, oxygen [chloroplast] + 4 H+, proton [thylakoidLumen] + 2 Plastoquinol-9 [chloroplast]
   Genes: ATTanz_1_CG10190 and ATTanz_1_CG10430 and ATTanz_1_CG11450 and ATTanz_1_CG11460 and ATTanz_1_1G15490 and ATTanz_1_1G42390 and ATTanz_1_1G59910 and ATTanz_1_1G70640 and ATTanz_1_2G14190 and ATTanz_1_2G29960 and ATTanz_1_3G30260 and ATTanz_1_4G14150 and ATTanz_1_5G66040 and AtCg00070 and AtCg00080 and AtCg00220 and AtCg00270 and AtCg00300 and AtCg00550 and AtCg00560 and AtCg00570 and AtCg00580 and AtCg00690 and AtCg00700

597. photosystem II (PSII_h_EXP_1476), EC 1.10.3.9
   2 H2O, water [chloroplast] + 4 H+, proton [chloroplast] + 4 Photon [chloroplast] + 2 Plastoquinone-9 [chloroplast] + 0.00847227 prot_G00024 [chloroplast] + 0.00585607 prot_G00137 [chloroplast] + 0.00852701 prot_G00232 [chloroplast] + 0.0043989 prot_G00284 [chloroplast] + 0.00411388 prot_G00503 [chloroplast] + 0.00354605 prot_G00579 [chloroplast] + 0.00334461 prot_G00816 [chloroplast] + 0.00747528 prot_G01199 [chloroplast] + 0.0106338 prot_G01365 [chloroplast] + 0.0118793 prot_G01575 [chloroplast] + 0.0266649 prot_G01619 [chloroplast] + 0.0033811 prot_G01684 [chloroplast] + 0.0167511 prot_G01767 [chloroplast] + 0.0144323 prot_P56761 [chloroplast] + 0.00342562 prot_P56779 [chloroplast] + 0.00150243 prot_P56781 [chloroplast] + 0.0025454 prot_P56782 [chloroplast] + 0.00239724 prot_P56790 [chloroplast] + 0.00163125 prot_P60129 [chloroplast] + 0.00139477 prot_P61839 [chloroplast] + 0.00161446 prot_P62095 [chloroplast] + 0.00152104 prot_P62100 [chloroplast] + 0.00138054 prot_P62109 [chloroplast] + 0.00172321 prot_P62113 [chloroplast] -> O2, oxygen [chloroplast] + 4 H+, proton [thylakoidLumen] + 2 Plastoquinol-9 [chloroplast]
   Genes: ATTanz_1_CG10110 and ATTanz_1_CG10500 and ATTanz_1_CG11350 and ATTanz_1_CG11570 and ATTanz_1_1G15490 and ATTanz_1_1G42390 and ATTanz_1_1G59910 and ATTanz_1_1G70640 and ATTanz_1_2G14190 and ATTanz_1_2G29960 and ATTanz_1_3G30260 and ATTanz_1_4G14150 and ATTanz_1_5G66040 and AtCg00070 and AtCg00080 and AtCg00220 and AtCg00270 and AtCg00300 and AtCg00550 and AtCg00560 and AtCg00570 and AtCg00580 and AtCg00690 and AtCg00700

598. photosystem II (PSII_h_EXP_1477), EC 1.10.3.9
   2 H2O, water [chloroplast] + 4 H+, proton [chloroplast] + 4 Photon [chloroplast] + 2 Plastoquinone-9 [chloroplast] + 0.00847227 prot_G00024 [chloroplast] + 0.00585607 prot_G00137 [chloroplast] + 0.00852701 prot_G00232 [chloroplast] + 0.0043989 prot_G00284 [chloroplast] + 0.00411388 prot_G00503 [chloroplast] + 0.00354605 prot_G00579 [chloroplast] + 0.00334461 prot_G00816 [chloroplast] + 0.00747528 prot_G01199 [chloroplast] + 0.0106338 prot_G01365 [chloroplast] + 0.0118793 prot_G01589 [chloroplast] + 0.0266649 prot_G01619 [chloroplast] + 0.0033811 prot_G01684 [chloroplast] + 0.0170967 prot_G01717 [chloroplast] + 0.0144323 prot_P56761 [chloroplast] + 0.00342562 prot_P56779 [chloroplast] + 0.00150243 prot_P56781 [chloroplast] + 0.0025454 prot_P56782 [chloroplast] + 0.00239724 prot_P56790 [chloroplast] + 0.00163125 prot_P60129 [chloroplast] + 0.00139477 prot_P61839 [chloroplast] + 0.00161446 prot_P62095 [chloroplast] + 0.00152104 prot_P62100 [chloroplast] + 0.00138054 prot_P62109 [chloroplast] + 0.00172321 prot_P62113 [chloroplast] -> O2, oxygen [chloroplast] + 4 H+, proton [thylakoidLumen] + 2 Plastoquinol-9 [chloroplast]
   Genes: ATTanz_1_CG10300 and ATTanz_1_CG10500 and ATTanz_1_CG11150 and ATTanz_1_CG11570 and ATTanz_1_1G15490 and ATTanz_1_1G42390 and ATTanz_1_1G59910 and ATTanz_1_1G70640 and ATTanz_1_2G14190 and ATTanz_1_2G29960 and ATTanz_1_3G30260 and ATTanz_1_4G14150 and ATTanz_1_5G66040 and AtCg00070 and AtCg00080 and AtCg00220 and AtCg00270 and AtCg00300 and AtCg00550 and AtCg00560 and AtCg00570 and AtCg00580 and AtCg00690 and AtCg00700

599. photosystem II (PSII_h_EXP_1478), EC 1.10.3.9
   2 H2O, water [chloroplast] + 4 H+, proton [chloroplast] + 4 Photon [chloroplast] + 2 Plastoquinone-9 [chloroplast] + 0.00847227 prot_G00024 [chloroplast] + 0.00585607 prot_G00137 [chloroplast] + 0.00852701 prot_G00232 [chloroplast] + 0.0043989 prot_G00284 [chloroplast] + 0.00411388 prot_G00503 [chloroplast] + 0.00354605 prot_G00579 [chloroplast] + 0.00334461 prot_G00816 [chloroplast] + 0.00747528 prot_G01199 [chloroplast] + 0.0106338 prot_G01365 [chloroplast] + 0.0118793 prot_G01575 [chloroplast] + 0.0170967 prot_G01673 [chloroplast] + 0.0033811 prot_G01684 [chloroplast] + 0.0266649 prot_G01696 [chloroplast] + 0.0144323 prot_P56761 [chloroplast] + 0.00342562 prot_P56779 [chloroplast] + 0.00150243 prot_P56781 [chloroplast] + 0.0025454 prot_P56782 [chloroplast] + 0.00239724 prot_P56790 [chloroplast] + 0.00163125 prot_P60129 [chloroplast] + 0.00139477 prot_P61839 [chloroplast] + 0.00161446 prot_P62095 [chloroplast] + 0.00152104 prot_P62100 [chloroplast] + 0.00138054 prot_P62109 [chloroplast] + 0.00172321 prot_P62113 [chloroplast] -> O2, oxygen [chloroplast] + 4 H+, proton [thylakoidLumen] + 2 Plastoquinol-9 [chloroplast]
   Genes: ATTanz_1_CG10110 and ATTanz_1_CG10590 and ATTanz_1_CG11250 and ATTanz_1_CG11570 and ATTanz_1_1G15490 and ATTanz_1_1G42390 and ATTanz_1_1G59910 and ATTanz_1_1G70640 and ATTanz_1_2G14190 and ATTanz_1_2G29960 and ATTanz_1_3G30260 and ATTanz_1_4G14150 and ATTanz_1_5G66040 and AtCg00070 and AtCg00080 and AtCg00220 and AtCg00270 and AtCg00300 and AtCg00550 and AtCg00560 and AtCg00570 and AtCg00580 and AtCg00690 and AtCg00700

600. photosystem II (PSII_h_EXP_1479), EC 1.10.3.9
   2 H2O, water [chloroplast] + 4 H+, proton [chloroplast] + 4 Photon [chloroplast] + 2 Plastoquinone-9 [chloroplast] + 0.00847227 prot_G00024 [chloroplast] + 0.00585607 prot_G00137 [chloroplast] + 0.00852701 prot_G00232 [chloroplast] + 0.0043989 prot_G00284 [chloroplast] + 0.00411388 prot_G00503 [chloroplast] + 0.00354605 prot_G00579 [chloroplast] + 0.00334461 prot_G00816 [chloroplast] + 0.00747528 prot_G01199 [chloroplast] + 0.0106338 prot_G01365 [chloroplast] + 0.0118793 prot_G01575 [chloroplast] + 0.0266649 prot_G01619 [chloroplast] + 0.0033811 prot_G01722 [chloroplast] + 0.0170967 prot_G01731 [chloroplast] + 0.0144323 prot_P56761 [chloroplast] + 0.00342562 prot_P56779 [chloroplast] + 0.00150243 prot_P56781 [chloroplast] + 0.0025454 prot_P56782 [chloroplast] + 0.00239724 prot_P56790 [chloroplast] + 0.00163125 prot_P60129 [chloroplast] + 0.00139477 prot_P61839 [chloroplast] + 0.00161446 prot_P62095 [chloroplast] + 0.00152104 prot_P62100 [chloroplast] + 0.00138054 prot_P62109 [chloroplast] + 0.00172321 prot_P62113 [chloroplast] -> O2, oxygen [chloroplast] + 4 H+, proton [thylakoidLumen] + 2 Plastoquinol-9 [chloroplast]
   Genes: ATTanz_1_CG10110 and ATTanz_1_CG10500 and ATTanz_1_CG11450 and ATTanz_1_CG11460 and ATTanz_1_1G15490 and ATTanz_1_1G42390 and ATTanz_1_1G59910 and ATTanz_1_1G70640 and ATTanz_1_2G14190 and ATTanz_1_2G29960 and ATTanz_1_3G30260 and ATTanz_1_4G14150 and ATTanz_1_5G66040 and AtCg00070 and AtCg00080 and AtCg00220 and AtCg00270 and AtCg00300 and AtCg00550 and AtCg00560 and AtCg00570 and AtCg00580 and AtCg00690 and AtCg00700

601. photosystem II (PSII_h_EXP_148), EC 1.10.3.9
   2 H2O, water [chloroplast] + 4 H+, proton [chloroplast] + 4 Photon [chloroplast] + 2 Plastoquinone-9 [chloroplast] + 0.00847227 prot_G00024 [chloroplast] + 0.00585607 prot_G00137 [chloroplast] + 0.00852701 prot_G00232 [chloroplast] + 0.0043989 prot_G00284 [chloroplast] + 0.00411388 prot_G00503 [chloroplast] + 0.00354605 prot_G00579 [chloroplast] + 0.00334461 prot_G00816 [chloroplast] + 0.00721216 prot_G01079 [chloroplast] + 0.0106338 prot_G01365 [chloroplast] + 0.0170967 prot_G01639 [chloroplast] + 0.0266649 prot_G01696 [chloroplast] + 0.0033811 prot_G01740 [chloroplast] + 0.0118793 prot_G01761 [chloroplast] + 0.0144323 prot_P56761 [chloroplast] + 0.00342562 prot_P56779 [chloroplast] + 0.00150243 prot_P56781 [chloroplast] + 0.0025454 prot_P56782 [chloroplast] + 0.00239724 prot_P56790 [chloroplast] + 0.00163125 prot_P60129 [chloroplast] + 0.00139477 prot_P61839 [chloroplast] + 0.00161446 prot_P62095 [chloroplast] + 0.00152104 prot_P62100 [chloroplast] + 0.00138054 prot_P62109 [chloroplast] + 0.00172321 prot_P62113 [chloroplast] -> O2, oxygen [chloroplast] + 4 H+, proton [thylakoidLumen] + 2 Plastoquinol-9 [chloroplast]
   Genes: ATTanz_1_CG10590 and ATTanz_1_CG10930 and ATTanz_1_CG11160 and ATTanz_1_CG12230 and ATTanz_1_1G15490 and ATTanz_1_1G42390 and ATTanz_1_1G59910 and ATTanz_1_1G70640 and ATTanz_1_2G14190 and ATTanz_1_2G29960 and ATTanz_1_3G30260 and ATTanz_1_4G28350 and ATTanz_1_5G66040 and AtCg00070 and AtCg00080 and AtCg00220 and AtCg00270 and AtCg00300 and AtCg00550 and AtCg00560 and AtCg00570 and AtCg00580 and AtCg00690 and AtCg00700

602. photosystem II (PSII_h_EXP_1480), EC 1.10.3.9
   2 H2O, water [chloroplast] + 4 H+, proton [chloroplast] + 4 Photon [chloroplast] + 2 Plastoquinone-9 [chloroplast] + 0.00847227 prot_G00024 [chloroplast] + 0.00585607 prot_G00137 [chloroplast] + 0.00852701 prot_G00232 [chloroplast] + 0.0043989 prot_G00284 [chloroplast] + 0.00411388 prot_G00503 [chloroplast] + 0.00354605 prot_G00579 [chloroplast] + 0.00334461 prot_G00816 [chloroplast] + 0.00747528 prot_G01199 [chloroplast] + 0.0106338 prot_G01365 [chloroplast] + 0.0106965 prot_G01588 [chloroplast] + 0.0033811 prot_G01664 [chloroplast] + 0.0266649 prot_G01698 [chloroplast] + 0.0167511 prot_G01767 [chloroplast] + 0.0144323 prot_P56761 [chloroplast] + 0.00342562 prot_P56779 [chloroplast] + 0.00150243 prot_P56781 [chloroplast] + 0.0025454 prot_P56782 [chloroplast] + 0.00239724 prot_P56790 [chloroplast] + 0.00163125 prot_P60129 [chloroplast] + 0.00139477 prot_P61839 [chloroplast] + 0.00161446 prot_P62095 [chloroplast] + 0.00152104 prot_P62100 [chloroplast] + 0.00138054 prot_P62109 [chloroplast] + 0.00172321 prot_P62113 [chloroplast] -> O2, oxygen [chloroplast] + 4 H+, proton [thylakoidLumen] + 2 Plastoquinol-9 [chloroplast]
   Genes: ATTanz_1_CG10360 and ATTanz_1_CG10540 and ATTanz_1_CG11260 and ATTanz_1_CG11350 and ATTanz_1_1G15490 and ATTanz_1_1G42390 and ATTanz_1_1G59910 and ATTanz_1_1G70640 and ATTanz_1_2G14190 and ATTanz_1_2G29960 and ATTanz_1_3G30260 and ATTanz_1_4G14150 and ATTanz_1_5G66040 and AtCg00070 and AtCg00080 and AtCg00220 and AtCg00270 and AtCg00300 and AtCg00550 and AtCg00560 and AtCg00570 and AtCg00580 and AtCg00690 and AtCg00700

603. photosystem II (PSII_h_EXP_1481), EC 1.10.3.9
   2 H2O, water [chloroplast] + 4 H+, proton [chloroplast] + 4 Photon [chloroplast] + 2 Plastoquinone-9 [chloroplast] + 0.00847227 prot_G00024 [chloroplast] + 0.00585607 prot_G00137 [chloroplast] + 0.00852701 prot_G00232 [chloroplast] + 0.0043989 prot_G00284 [chloroplast] + 0.00411388 prot_G00503 [chloroplast] + 0.00354605 prot_G00579 [chloroplast] + 0.00334461 prot_G00816 [chloroplast] + 0.00747528 prot_G01199 [chloroplast] + 0.0106338 prot_G01365 [chloroplast] + 0.0106965 prot_G01588 [chloroplast] + 0.0170967 prot_G01673 [chloroplast] + 0.0266649 prot_G01698 [chloroplast] + 0.0033811 prot_G01765 [chloroplast] + 0.0144323 prot_P56761 [chloroplast] + 0.00342562 prot_P56779 [chloroplast] + 0.00150243 prot_P56781 [chloroplast] + 0.0025454 prot_P56782 [chloroplast] + 0.00239724 prot_P56790 [chloroplast] + 0.00163125 prot_P60129 [chloroplast] + 0.00139477 prot_P61839 [chloroplast] + 0.00161446 prot_P62095 [chloroplast] + 0.00152104 prot_P62100 [chloroplast] + 0.00138054 prot_P62109 [chloroplast] + 0.00172321 prot_P62113 [chloroplast] -> O2, oxygen [chloroplast] + 4 H+, proton [thylakoidLumen] + 2 Plastoquinol-9 [chloroplast]
   Genes: ATTanz_1_CG10360 and ATTanz_1_CG10540 and ATTanz_1_CG11250 and ATTanz_1_CG11360 and ATTanz_1_1G15490 and ATTanz_1_1G42390 and ATTanz_1_1G59910 and ATTanz_1_1G70640 and ATTanz_1_2G14190 and ATTanz_1_2G29960 and ATTanz_1_3G30260 and ATTanz_1_4G14150 and ATTanz_1_5G66040 and AtCg00070 and AtCg00080 and AtCg00220 and AtCg00270 and AtCg00300 and AtCg00550 and AtCg00560 and AtCg00570 and AtCg00580 and AtCg00690 and AtCg00700

604. photosystem II (PSII_h_EXP_1482), EC 1.10.3.9
   2 H2O, water [chloroplast] + 4 H+, proton [chloroplast] + 4 Photon [chloroplast] + 2 Plastoquinone-9 [chloroplast] + 0.00847227 prot_G00024 [chloroplast] + 0.00585607 prot_G00137 [chloroplast] + 0.00852701 prot_G00232 [chloroplast] + 0.0043989 prot_G00284 [chloroplast] + 0.00411388 prot_G00503 [chloroplast] + 0.00354605 prot_G00579 [chloroplast] + 0.00334461 prot_G00816 [chloroplast] + 0.00747528 prot_G01199 [chloroplast] + 0.0106338 prot_G01365 [chloroplast] + 0.0106965 prot_G01588 [chloroplast] + 0.0266649 prot_G01698 [chloroplast] + 0.0170967 prot_G01731 [chloroplast] + 0.0033811 prot_G01740 [chloroplast] + 0.0144323 prot_P56761 [chloroplast] + 0.00342562 prot_P56779 [chloroplast] + 0.00150243 prot_P56781 [chloroplast] + 0.0025454 prot_P56782 [chloroplast] + 0.00239724 prot_P56790 [chloroplast] + 0.00163125 prot_P60129 [chloroplast] + 0.00139477 prot_P61839 [chloroplast] + 0.00161446 prot_P62095 [chloroplast] + 0.00152104 prot_P62100 [chloroplast] + 0.00138054 prot_P62109 [chloroplast] + 0.00172321 prot_P62113 [chloroplast] -> O2, oxygen [chloroplast] + 4 H+, proton [thylakoidLumen] + 2 Plastoquinol-9 [chloroplast]
   Genes: ATTanz_1_CG10360 and ATTanz_1_CG10540 and ATTanz_1_CG11160 and ATTanz_1_CG11450 and ATTanz_1_1G15490 and ATTanz_1_1G42390 and ATTanz_1_1G59910 and ATTanz_1_1G70640 and ATTanz_1_2G14190 and ATTanz_1_2G29960 and ATTanz_1_3G30260 and ATTanz_1_4G14150 and ATTanz_1_5G66040 and AtCg00070 and AtCg00080 and AtCg00220 and AtCg00270 and AtCg00300 and AtCg00550 and AtCg00560 and AtCg00570 and AtCg00580 and AtCg00690 and AtCg00700

605. photosystem II (PSII_h_EXP_1483), EC 1.10.3.9
   2 H2O, water [chloroplast] + 4 H+, proton [chloroplast] + 4 Photon [chloroplast] + 2 Plastoquinone-9 [chloroplast] + 0.00847227 prot_G00024 [chloroplast] + 0.00585607 prot_G00137 [chloroplast] + 0.00852701 prot_G00232 [chloroplast] + 0.0043989 prot_G00284 [chloroplast] + 0.00411388 prot_G00503 [chloroplast] + 0.00354605 prot_G00579 [chloroplast] + 0.00334461 prot_G00816 [chloroplast] + 0.00747528 prot_G01199 [chloroplast] + 0.0106338 prot_G01365 [chloroplast] + 0.0106965 prot_G01588 [chloroplast] + 0.0266649 prot_G01698 [chloroplast] + 0.0170967 prot_G01717 [chloroplast] + 0.0033811 prot_G01722 [chloroplast] + 0.0144323 prot_P56761 [chloroplast] + 0.00342562 prot_P56779 [chloroplast] + 0.00150243 prot_P56781 [chloroplast] + 0.0025454 prot_P56782 [chloroplast] + 0.00239724 prot_P56790 [chloroplast] + 0.00163125 prot_P60129 [chloroplast] + 0.00139477 prot_P61839 [chloroplast] + 0.00161446 prot_P62095 [chloroplast] + 0.00152104 prot_P62100 [chloroplast] + 0.00138054 prot_P62109 [chloroplast] + 0.00172321 prot_P62113 [chloroplast] -> O2, oxygen [chloroplast] + 4 H+, proton [thylakoidLumen] + 2 Plastoquinol-9 [chloroplast]
   Genes: ATTanz_1_CG10360 and ATTanz_1_CG10540 and ATTanz_1_CG11150 and ATTanz_1_CG11460 and ATTanz_1_1G15490 and ATTanz_1_1G42390 and ATTanz_1_1G59910 and ATTanz_1_1G70640 and ATTanz_1_2G14190 and ATTanz_1_2G29960 and ATTanz_1_3G30260 and ATTanz_1_4G14150 and ATTanz_1_5G66040 and AtCg00070 and AtCg00080 and AtCg00220 and AtCg00270 and AtCg00300 and AtCg00550 and AtCg00560 and AtCg00570 and AtCg00580 and AtCg00690 and AtCg00700

606. photosystem II (PSII_h_EXP_1484), EC 1.10.3.9
   2 H2O, water [chloroplast] + 4 H+, proton [chloroplast] + 4 Photon [chloroplast] + 2 Plastoquinone-9 [chloroplast] + 0.00847227 prot_G00024 [chloroplast] + 0.00585607 prot_G00137 [chloroplast] + 0.00852701 prot_G00232 [chloroplast] + 0.0043989 prot_G00284 [chloroplast] + 0.00411388 prot_G00503 [chloroplast] + 0.00354605 prot_G00579 [chloroplast] + 0.00334461 prot_G00816 [chloroplast] + 0.00747528 prot_G01199 [chloroplast] + 0.0106338 prot_G01365 [chloroplast] + 0.0106965 prot_G01588 [chloroplast] + 0.0033811 prot_G01684 [chloroplast] + 0.0170967 prot_G01717 [chloroplast] + 0.014829 prot_G01779 [chloroplast] + 0.0144323 prot_P56761 [chloroplast] + 0.00342562 prot_P56779 [chloroplast] + 0.00150243 prot_P56781 [chloroplast] + 0.0025454 prot_P56782 [chloroplast] + 0.00239724 prot_P56790 [chloroplast] + 0.00163125 prot_P60129 [chloroplast] + 0.00139477 prot_P61839 [chloroplast] + 0.00161446 prot_P62095 [chloroplast] + 0.00152104 prot_P62100 [chloroplast] + 0.00138054 prot_P62109 [chloroplast] + 0.00172321 prot_P62113 [chloroplast] -> O2, oxygen [chloroplast] + 4 H+, proton [thylakoidLumen] + 2 Plastoquinol-9 [chloroplast]
   Genes: ATTanz_1_CG10360 and ATTanz_1_CG10430 and ATTanz_1_CG11150 and ATTanz_1_CG11570 and ATTanz_1_1G15490 and ATTanz_1_1G42390 and ATTanz_1_1G59910 and ATTanz_1_1G70640 and ATTanz_1_2G14190 and ATTanz_1_2G29960 and ATTanz_1_3G30260 and ATTanz_1_4G14150 and ATTanz_1_5G66040 and AtCg00070 and AtCg00080 and AtCg00220 and AtCg00270 and AtCg00300 and AtCg00550 and AtCg00560 and AtCg00570 and AtCg00580 and AtCg00690 and AtCg00700

607. photosystem II (PSII_h_EXP_1485), EC 1.10.3.9
   2 H2O, water [chloroplast] + 4 H+, proton [chloroplast] + 4 Photon [chloroplast] + 2 Plastoquinone-9 [chloroplast] + 0.00847227 prot_G00024 [chloroplast] + 0.00585607 prot_G00137 [chloroplast] + 0.00852701 prot_G00232 [chloroplast] + 0.0043989 prot_G00284 [chloroplast] + 0.00411388 prot_G00503 [chloroplast] + 0.00354605 prot_G00579 [chloroplast] + 0.00334461 prot_G00816 [chloroplast] + 0.00747528 prot_G01199 [chloroplast] + 0.0106338 prot_G01365 [chloroplast] + 0.0118793 prot_G01589 [chloroplast] + 0.0266649 prot_G01619 [chloroplast] + 0.0033811 prot_G01765 [chloroplast] + 0.0167511 prot_G01767 [chloroplast] + 0.0144323 prot_P56761 [chloroplast] + 0.00342562 prot_P56779 [chloroplast] + 0.00150243 prot_P56781 [chloroplast] + 0.0025454 prot_P56782 [chloroplast] + 0.00239724 prot_P56790 [chloroplast] + 0.00163125 prot_P60129 [chloroplast] + 0.00139477 prot_P61839 [chloroplast] + 0.00161446 prot_P62095 [chloroplast] + 0.00152104 prot_P62100 [chloroplast] + 0.00138054 prot_P62109 [chloroplast] + 0.00172321 prot_P62113 [chloroplast] -> O2, oxygen [chloroplast] + 4 H+, proton [thylakoidLumen] + 2 Plastoquinol-9 [chloroplast]
   Genes: ATTanz_1_CG10300 and ATTanz_1_CG10500 and ATTanz_1_CG11350 and ATTanz_1_CG11360 and ATTanz_1_1G15490 and ATTanz_1_1G42390 and ATTanz_1_1G59910 and ATTanz_1_1G70640 and ATTanz_1_2G14190 and ATTanz_1_2G29960 and ATTanz_1_3G30260 and ATTanz_1_4G14150 and ATTanz_1_5G66040 and AtCg00070 and AtCg00080 and AtCg00220 and AtCg00270 and AtCg00300 and AtCg00550 and AtCg00560 and AtCg00570 and AtCg00580 and AtCg00690 and AtCg00700

608. photosystem II (PSII_h_EXP_1486), EC 1.10.3.9
   2 H2O, water [chloroplast] + 4 H+, proton [chloroplast] + 4 Photon [chloroplast] + 2 Plastoquinone-9 [chloroplast] + 0.00847227 prot_G00024 [chloroplast] + 0.00585607 prot_G00137 [chloroplast] + 0.00852701 prot_G00232 [chloroplast] + 0.0043989 prot_G00284 [chloroplast] + 0.00411388 prot_G00503 [chloroplast] + 0.00354605 prot_G00579 [chloroplast] + 0.00334461 prot_G00816 [chloroplast] + 0.00747528 prot_G01199 [chloroplast] + 0.0106338 prot_G01365 [chloroplast] + 0.0118793 prot_G01589 [chloroplast] + 0.0266649 prot_G01619 [chloroplast] + 0.0033811 prot_G01664 [chloroplast] + 0.0170967 prot_G01731 [chloroplast] + 0.0144323 prot_P56761 [chloroplast] + 0.00342562 prot_P56779 [chloroplast] + 0.00150243 prot_P56781 [chloroplast] + 0.0025454 prot_P56782 [chloroplast] + 0.00239724 prot_P56790 [chloroplast] + 0.00163125 prot_P60129 [chloroplast] + 0.00139477 prot_P61839 [chloroplast] + 0.00161446 prot_P62095 [chloroplast] + 0.00152104 prot_P62100 [chloroplast] + 0.00138054 prot_P62109 [chloroplast] + 0.00172321 prot_P62113 [chloroplast] -> O2, oxygen [chloroplast] + 4 H+, proton [thylakoidLumen] + 2 Plastoquinol-9 [chloroplast]
   Genes: ATTanz_1_CG10300 and ATTanz_1_CG10500 and ATTanz_1_CG11260 and ATTanz_1_CG11450 and ATTanz_1_1G15490 and ATTanz_1_1G42390 and ATTanz_1_1G59910 and ATTanz_1_1G70640 and ATTanz_1_2G14190 and ATTanz_1_2G29960 and ATTanz_1_3G30260 and ATTanz_1_4G14150 and ATTanz_1_5G66040 and AtCg00070 and AtCg00080 and AtCg00220 and AtCg00270 and AtCg00300 and AtCg00550 and AtCg00560 and AtCg00570 and AtCg00580 and AtCg00690 and AtCg00700